One subsystem of AGORA2 Escherichia coli O104 H4 str Ec11 6006, a genome-scale metabolic model of Escherichia coli O104 H4 str Ec11 6006, version 2.01: 38 reactions and 70 genes.

- H2O + Salicin 6-phosphate -> 2-(Hydroxymethyl)phenol + D-Glucose 6-phosphate in the cytosol. 6-phospho-beta-glucosidase (EC 3.2.1.86), encoded by WP_000078722.1 or WP_000643236.1 or WP_001387034.1 or BAE67_RS10995 or BAE67_RS23925 or BAE67_RS05835 or WP_000110337.1 or WP_000012618.1.
- D-Glucose 6-phosphate <-> beta-D-glucose 6-phosphate in the cytosol. alpha-D-Glucose 6-phosphate ketol-isomerase (EC 5.3.1.9), encoded by WP_000789986.1 or BAE67_RS12575.
- beta-D-glucose 6-phosphate <-> D-Fructose 6-phosphate in the cytosol. beta-D-Glucose 6-phosphate ketol-isomerase (EC 5.3.1.9), encoded by WP_000789986.1 or BAE67_RS12575.
- ATP + D-Fructose 6-phosphate -> ADP + D-Fructose 1,6-bisphosphate + H+ in the cytosol. Phosphofructokinase (EC 2.7.1.11), encoded by 1240767.3.2398_22.peg or 1240767.3.5080_23.peg.
- D-Fructose 1,6-bisphosphate <-> Dihydroxyacetone phosphate + Glyceraldehyde 3-phosphate in the cytosol. Fructose-Bisphosphate Aldolase (EC 4.1.2.13), encoded by 1240767.3.1189_5.peg or 1240767.3.326_4.peg.
- Dihydroxyacetone phosphate <-> Glyceraldehyde 3-phosphate in the cytosol. Triose-Phosphate Isomerase (EC 5.3.1.1), encoded by 1240767.3.2401_45.peg.
- Glyceraldehyde 3-phosphate + NAD+ + phosphate <-> 3-Phospho-D-glyceroyl phosphate + H+ + NADH in the cytosol. Glyceraldehyde-3-Phosphate Dehydrogenase (EC 1.2.1.12, 1.2.1.59), encoded by 1240767.3.4668_11.peg.
- 3-Phospho-D-glyceroyl phosphate + H2O -> 3-Phospho-D-glycerate + H+ + phosphate in the cytosol. Acylphosphatase (EC 3.6.1.7), encoded by BAE67_RS20095.
- 3-Phospho-D-glycerate + ATP <-> 3-Phospho-D-glyceroyl phosphate + ADP in the cytosol. Phosphoglycerate Kinase (EC 2.7.2.3), encoded by 1240767.3.1190_30.peg.
- 3-Phospho-D-glyceroyl phosphate <-> 2,3-bisphosphonato-D-glycerate(5-) + H+ in the cytosol. Diphosphoglyceromutase (EC 5.4.2.4), encoded by BAE67_RS01445.
- D-Glycerate 2-phosphate <-> 3-Phospho-D-glycerate in the cytosol. Phosphoglycerate Mutase (EC 5.4.2.1, 5.4.2.11, 5.4.2.12), encoded by 1240767.3.2958_33.peg or 1240767.3.3734_33.peg.
- D-Fructose 1,6-bisphosphate + H2O -> D-Fructose 6-phosphate + phosphate in the cytosol. Fructose-Bisphosphatase (EC 3.1.3.11), encoded by 1240767.3.1199_10.peg or 1240767.3.2407_10.peg or 1240767.3.2754_8.peg.
- D-Glucose 6-phosphate <-> D-Fructose 6-phosphate in the cytosol. Glucose-6-Phosphate Isomerase (EC 5.3.1.9), encoded by 1240767.3.2508_27.peg.
- beta D-Glucose 1-phosphate <-> beta-D-glucose 6-phosphate in the cytosol. phosphoglucomutase (EC 5.4.2.2), encoded by (BAE67_RS22990 or WP_000775799.1) or (WP_000775799.1 or BAE67_RS22990).
- D-Glucose 1-phosphate <-> D-Glucose 6-phosphate in the cytosol. Phosphoglucomutase (EC 5.4.2.2, 5.4.2.5, 5.4.2.8), encoded by (WP_000974363.1 or BAE67_RS18320) or (WP_000775799.1 or BAE67_RS22990).
- H2O + Salicin 6-phosphate -> 2-(Hydroxymethyl)phenol + beta-D-glucose 6-phosphate in the cytosol. Salicin 6 phosphate glucohydrolase (EC 3.2.1.86), encoded by BAE67_RS04780 or (WP_000643236.1 or WP_001387034.1 or WP_000078722.1 or WP_000110337.1 or WP_000012618.1 or BAE67_RS10995 or BAE67_RS23925 or BAE67_RS05835) or (WP_000643236.1 or WP_001387034.1 or WP_000078722.1 or WP_000012618.1 or WP_000110337.1 or BAE67_RS05835 or BAE67_RS10995 or BAE67_RS23925).
- Arbutin 6-phosphate + H2O -> D-Glucose 6-phosphate + Hydroquinone in the cytosol. Arbutin 6-phosphate glucohydrolase (EC 3.2.1.86), encoded by BAE67_RS10995 or BAE67_RS23925 or BAE67_RS05835 or WP_000110337.1 or WP_000012618.1 or WP_000078722.1 or WP_000643236.1 or WP_001387034.1.
- Arbutin 6-phosphate + H2O -> beta-D-glucose 6-phosphate + Hydroquinone in the cytosol. Arbutin 6-phosphate glucohydrolase (EC 3.2.1.86), encoded by BAE67_RS04780 or (WP_000110337.1 or WP_000012618.1 or BAE67_RS10995 or BAE67_RS23925 or BAE67_RS05835 or WP_000643236.1 or WP_001387034.1 or WP_000078722.1) or (WP_000643236.1 or WP_001387034.1 or WP_000078722.1 or WP_000110337.1 or WP_000012618.1 or BAE67_RS10995 or BAE67_RS23925 or BAE67_RS05835).
- alpha-D-Hexose 1-phosphate <-> alpha-D-Hexose 6-phosphate in the cytosol. alpha-D-Hexose 1-phosphate 1,6-phosphomutase, encoded by WP_000775799.1 or BAE67_RS22990.
- Ethanol + NAD+ <-> Acetaldehyde + H+ + NADH in the cytosol. alcohol dehydrogenase (ethanol) (EC 1.1.1.1, 1.1.1.71), encoded by (BAE67_RS14045 or BAE67_RS23630 or BAE67_RS11790 or BAE67_RS09990 or BAE67_RS28315 or BAE67_RS22235 or WP_001386983.1 or BAE67_RS16605 or WP_000061766.1 or WP_000737352.1) or (WP_000737352.1 or WP_000061766.1 or WP_001386983.1 or BAE67_RS28315 or BAE67_RS22235 or BAE67_RS16605 or BAE67_RS23630 or BAE67_RS11790 or BAE67_RS09990 or BAE67_RS14045).
- Acetaldehyde + H2O + NAD+ -> Acetate + 2 H+ + NADH in the cytosol. Aldehyde Dehydrogenase (Acetaldehyde, NAD) (EC 1.2.1.3, 1.2.1.5), encoded by WP_000183978.1 or WP_000115944.1 or WP_000153502.1 or WP_001075711.1.
- Acetate + ATP + CoA -> Acetyl-CoA + AMP + Diphosphate in the cytosol. Acetyl Coenzyme A Synthetase (EC 6.2.1.1), encoded by BAE67_RS12820 or WP_000078239.1.
- S-Acetyldihydrolipoamide + CoA <-> Acetyl-CoA + dihydrolipoamide in the cytosol. pyruvate dehydrogenase (dihydrolipoamide) reversible (EC 2.3.1.12), encoded by BAE67_RS15435.
- dihydrolipoamide + NAD+ -> H+ + lipoamide + NADH in the cytosol. pyruvate dehydrogenase (dihydrolipoamide dehydrogenase) (EC 1.8.1.4), encoded by BAE67_RS15440 or BAE67_RS15440 or BAE67_RS16480.
- D-Glyceraldehyde + H2O + NAD+ -> D-glycerate + 2 H+ + NADH in the cytosol. aldehyde dehydrogenase D glyceraldehyde NAD, encoded by WP_001075711.1 or WP_000153502.1 or WP_000115944.1 or WP_000183978.1.
- 6-Phospho-beta-D-glucosyl-(1,4)-D-glucose + H2O -> D-Glucose 6-phosphate + D-glucose in the cytosol. 6-phospho-beta-glucosidase (EC 3.2.1.86), encoded by (BAE67_RS23925 or BAE67_RS10995 or BAE67_RS05835 or WP_000110337.1 or WP_000012618.1 or WP_000078722.1 or WP_001387034.1 or WP_000643236.1) or (WP_001387034.1 or WP_000643236.1 or WP_000078722.1 or WP_000110337.1 or WP_000012618.1 or BAE67_RS23925 or BAE67_RS10995 or BAE67_RS05835).
- beta D-glucose <-> D-glucose in the cytosol. aldose 1-epimerase (glucose), reversible (EC 5.1.3.3), encoded by (BAE67_RS11805 or BAE67_RS18665) or BAE67_RS18680.
- ATP + D-glucose -> ADP + D-Glucose 6-phosphate + H+ in the cytosol. Hexokinase (D-Glucose:ATP) (EC 2.7.1.1, 2.7.1.2), encoded by WP_000170346.1 or BAE67_RS03250.
- D-Glycerate 2-phosphate <-> H2O + Phosphoenolpyruvate in the cytosol. Enolase (EC 4.2.1.11), encoded by 1240767.3.1024_3.peg.
- ADP + H+ + Phosphoenolpyruvate -> ATP + Pyruvate in the cytosol. Pyruvate Kinase (EC 2.7.1.40), encoded by 1240767.3.4980_36.peg or 1240767.3.5221_36.peg.
- L-lactate + NAD+ <-> H+ + NADH + Pyruvate in the cytosol. L-Lactate Dehydrogenase (EC 1.1.1.27), encoded by BAE67_RS10095 or BAE67_RS10095.
- ATP + H2O + Pyruvate -> AMP + 2 H+ + Phosphoenolpyruvate + phosphate in the cytosol. phosphoenolpyruvate synthase (EC 2.7.9.2), encoded by WP_000069375.1 or BAE67_RS25020.
- ATP + D-Fructose 1-phosphate -> ADP + D-Fructose 1,6-bisphosphate + H+ in the cytosol. fructose-1-phosphate kinase (EC 2.7.1.56), encoded by (unknown gene and (WP_000091263.1 or BAE67_RS02055)) or (WP_000053415.1 or BAE67_RS18670).
- D-Glucose 1-phosphate + H2O -> D-glucose + phosphate in the cytosol. Glucose-1-phosphatase, irreversible, encoded by BAE67_RS20270.
- ATP + D-Glucose 1-phosphate + H+ -> ADP alpha-D-glucoside(2-) + Diphosphate in the cytosol. glucose-1-phosphate adenylyltransferase (EC 2.7.7.27), encoded by unknown gene and (BAE67_RS08980 or WP_000253975.1).
- ATP + beta D-glucose -> ADP + beta-D-glucose 6-phosphate + H+ in the cytosol. ATPD-glucose 6-phosphotransferase (EC 2.7.1.1), encoded by BAE67_RS03250 or WP_000170346.1.
- 3-Phospho-D-erythronate <-> H2O + Phosphoenol-4-deoxy-3-tetrulosonate in the cytosol. 3-Phospho-D-erythronate hydro-lyase, encoded by BAE67_RS02505 or WP_001255609.1.
- ATP + D-Tagatose 6-phosphate -> ADP + H+ + D-Tagatose 1,6-biphosphate in the cytosol. Phosphofructokinase (EC 2.7.1.11), encoded by ((BAE67_RS02055 or WP_000091263.1) and unknown gene) or BAE67_RS11995 or (BAE67_RS18670 or WP_000053415.1).

Genes: WP_000078722.1, WP_000643236.1, WP_001387034.1, BAE67_RS10995, BAE67_RS23925, BAE67_RS05835, WP_000110337.1, WP_000012618.1, BAE67_RS04780, BAE67_RS12820, WP_000078239.1, BAE67_RS20095, WP_000775799.1, BAE67_RS22990, BAE67_RS14045, BAE67_RS23630, BAE67_RS11790, BAE67_RS09990, BAE67_RS28315, BAE67_RS22235, WP_001386983.1, BAE67_RS16605, WP_000061766.1, WP_000737352.1, WP_000183978.1, WP_000115944.1, WP_000153502.1, WP_001075711.1, BAE67_RS01445, 1240767.3.1024_3.peg, 1240767.3.1189_5.peg, 1240767.3.326_4.peg, 1240767.3.1199_10.peg, 1240767.3.2407_10.peg, 1240767.3.2754_8.peg, WP_000091263.1, BAE67_RS02055, WP_000053415.1, BAE67_RS18670, BAE67_RS20270, WP_000789986.1, BAE67_RS12575, BAE67_RS11805, BAE67_RS18665, BAE67_RS18680, 1240767.3.4668_11.peg, BAE67_RS08980, WP_000253975.1, WP_000170346.1, BAE67_RS03250, BAE67_RS10095, BAE67_RS15435, BAE67_RS15440, BAE67_RS16480, BAE67_RS02505, WP_001255609.1, 1240767.3.2398_22.peg, 1240767.3.5080_23.peg, BAE67_RS11995, 1240767.3.2508_27.peg, 1240767.3.1190_30.peg, 1240767.3.2958_33.peg, 1240767.3.3734_33.peg, WP_000974363.1, BAE67_RS18320, WP_000069375.1, BAE67_RS25020, 1240767.3.4980_36.peg, 1240767.3.5221_36.peg, 1240767.3.2401_45.peg

Subsystem: Glycolysis/gluconeogenesis